One subsystem of Path2Models BMID000000140264, a genome-scale metabolic model of Escherichia coli O1:K1 / APEC: 33 reactions and 35 genes.
The model assigns no subsystems; reactions are grouped by the KEGG pathway of their KEGG reaction, so a group may be only a fragment of its pathway. Arrows are two-way because the pipeline did not curate directions.

1. alpha-D-Glucose 6-phosphate ketol-isomerase, EC 5.3.1.9
   beta-D-fructofuranose 6-phosphate(2-) ⇌ alpha-D-glucose 6-phosphate(2-)  (intracellular)
   Genes: APECO1_2443
   KEGG R02740

2. alpha-D-Glucose 1-phosphate 1,6-phosphomutase, EC 5.4.2.10, 5.4.2.2, 5.4.2.5, 5.4.2.6, 5.4.2.8
   alpha-D-glucose 6-phosphate(2-) ⇌ alpha-D-glucose 1-phosphate(2-)  (intracellular)
   Genes: APECO1_1376
   KEGG R00959

3. UTP:alpha-D-glucose-1-phosphate uridylyltransferase, EC 2.7.7.9
   H(+) + diphosphate(3-) + UDP-D-glucose(2-) ⇌ H(+) + UTP (3-) + alpha-D-glucose 1-phosphate(2-)  (intracellular)
   Genes: APECO1_1132 or APECO1_350
   KEGG R00289

4. UDP-glucose glucophosphohydrolase, EC 3.6.1.45, 3.6.1.8, 3.6.1.9
   H2O + UDP-D-glucose(2-) ⇌ 2 H(+) + UMP(2-) + alpha-D-glucose 1-phosphate(2-)  (intracellular)
   Genes: APECO1_3749
   KEGG R00287

5. ATP:alpha-D-glucose-1-phosphate adenylyltransferase, EC 2.7.7.27
   H(+) + ATP + alpha-D-glucose 1-phosphate(2-) ⇌ diphosphate(3-) + ADP-D-glucose  (intracellular)
   Genes: APECO1_3027
   KEGG R00948

6. ADP-glucose:1,4-alpha-D-glucan 4-alpha-D-glucosyltransferase, EC 2.4.1.21
   linear maltodextrin + ADP ⇌ ADP-D-glucose + linear maltodextrin  (intracellular)
   Genes: APECO1_3028
   KEGG R02421, R06049

7. 1,4-alpha-D-Glucan:1,4-alpha-D-glucan 6-alpha-D-(1,4-alpha-D-glucano)-transferase, EC 2.4.1.18
   linear maltodextrin ⇌ starch  (intracellular)
   Genes: APECO1_3025
   KEGG R02110, R06186

8. 1,4-alpha-D-Glucan glucanohydrolase, EC 3.2.1.1
   starch ⇌ starch + H2O  (intracellular)
   Genes: APECO1_2879 or APECO1_968
   KEGG R02108, R06209

9. 1,4-alpha-D-Glucan:orthophosphate alpha-D-glucosyltransferase, EC 2.4.1.1
   linear maltodextrin + alpha-D-glucose 1-phosphate(2-) ⇌ starch + phosphate  (intracellular)
   Genes: APECO1_3029 or APECO1_3049
   KEGG R02111, R06185

10. R09995
   alpha,alpha-trehalose ⇌ starch  (intracellular)
   Genes: APECO1_3026
   KEGG R09995

11. 1,4-alpha-D-Glucan:1,4-alpha-D-glucan 4-alpha-D-glycosyltransferase, EC 2.4.1.25
   maltose ⇌ D-glucopyranose + linear maltodextrin  (intracellular)
   Genes: APECO1_3050 or APECO1_1607
   KEGG R05196, R06069

12. alpha,alpha-trehalose glucohydrolase, EC 3.2.1.28
   alpha,alpha-trehalose + H2O ⇌ 2 D-glucopyranose  (intracellular)
   Genes: APECO1_2929 or APECO1_314
   KEGG R00010, R06103

13. alpha,alpha-Trehalose-6-phosphate phosphoglucohydrolase, EC 3.2.1.122, 3.2.1.93
   H2O + alpha,alpha-trehalose 6-phosphate(2-) ⇌ D-glucopyranose + beta-D-glucose 6-phosphate(2-)  (intracellular)
   Genes: APECO1_2153
   KEGG R00837, R06113

14. beta-D-Glucose 1-phosphate 1,6-phosphomutase, EC 5.4.2.6
   beta-D-glucose 1-phosphate(2-) ⇌ beta-D-glucose 6-phosphate(2-)  (intracellular)
   Genes: APECO1_470
   KEGG R02728

15. sucrose:phosphate alpha-D-glucosyltransferase, EC 2.4.1.7
   sucrose + phosphate ⇌ beta-D-fructofuranose + alpha-D-glucose 1-phosphate(2-)  (intracellular)
   Genes: APECO1_462
   KEGG R00803, R06034

16. ATP:D-fructose 6-phosphotransferase, EC 2.7.1.1, 2.7.1.4
   H(+) + ADP + beta-D-fructofuranose 6-phosphate(2-) ⇌ beta-D-fructofuranose + ATP  (intracellular)
   Genes: APECO1_1615
   KEGG R00760, R00867

17. sucrose alpha-glucohydrolase, EC 3.2.1.20, 3.2.1.21, 3.2.1.22, 3.2.1.26, 3.2.1.48
   sucrose + H2O ⇌ beta-D-fructofuranose + alpha-D-glucose  (intracellular)
   Genes: APECO1_1607
   KEGG R00802, R06088

18. ATP:alpha-D-glucose 6-phosphotransferase, EC 2.7.1.1, 2.7.1.2
   H(+) + alpha-D-glucose 6-phosphate(2-) + ADP ⇌ ATP + alpha-D-glucose  (intracellular)
   Genes: APECO1_4149
   KEGG R01786

19. D-Glucoside glucohydrolase, EC 3.2.1.21
   H2O + D-glucoside ⇌ a primary alcohol + alpha-D-glucose  (intracellular)
   Genes: APECO1_4417
   KEGG R03527

20. beta-D-glucuronoside glucuronosohydrolase, EC 3.2.1.31
   acceptor beta-D-glucuronoside + H2O ⇌ D-glucopyranuronate + a primary alcohol  (intracellular)
   Genes: APECO1_700
   KEGG R01478

21. maltose glucohydrolase, EC 3.2.1.20
   maltose + H2O ⇌ 2 alpha-D-glucose  (intracellular)
   Genes: APECO1_1607 or APECO1_3050
   KEGG R00028, R06084

22. alpha-D-Glucose 6-phosphate phosphohydrolase, EC 3.1.3.9
   H2O + alpha-D-glucose 6-phosphate(2-) ⇌ phosphate + alpha-D-glucose  (intracellular)
   Genes: APECO1_4149
   KEGG R01788

23. D-Glucose-1-phosphate:D-glucose-1-phosphate 6-phosphotransferase, EC 2.7.1.41
   alpha-D-glucose 1,6-bisphosphate(4-) + alpha-D-glucose ⇌ 2 alpha-D-glucose 1-phosphate(2-)  (intracellular)
   Genes: APECO1_94
   KEGG R00960

24. UDPglucose:D-glucose-6-phosphate 1-alpha-D-glucosyltransferase, EC 2.4.1.15
   H(+) + UDP + alpha,alpha-trehalose 6-phosphate(2-) ⇌ alpha-D-glucose 6-phosphate(2-) + UDP-D-glucose(2-)  (intracellular)
   Genes: APECO1_942
   KEGG R02737, R06226

25. UDP-glucose:NAD+ 6-oxidoreductase, EC 1.1.1.22
   H2O + UDP-D-glucose(2-) + 2 NAD(+) ⇌ 3 H(+) + 2 NADH(2-) + UDP-alpha-D-glucuronate(3-)  (intracellular)
   Genes: APECO1_1125
   KEGG R00286

26. UDP-glucose:glycogen 4-alpha-D-glucosyltransferase, EC 2.4.1.12
   UDP + Cellulose ⇌ UDP-D-glucose(2-) + Cellulose  (intracellular)
   Genes: APECO1_29152
   KEGG R02889, R06023

27. 1,4-beta-D-Glucan glucohydrolase, EC 3.2.1.21
   H2O + Cellulose ⇌ beta-D-glucose + Cellulose  (intracellular)
   Genes: APECO1_4417
   KEGG R02887, R06077

28. cellobiose glucohydrolase, EC 3.2.1.21
   H2O + cellobiose ⇌ 2 beta-D-glucose  (intracellular)
   Genes: APECO1_4417
   KEGG R00026

29. 1,4-(1,3;1,4)-beta-D-Glucan 4-glucanohydrolase, EC 3.2.1.4, 3.2.1.91
   H2O + Cellulose ⇌ cellobiose + Cellulose  (intracellular)
   Genes: APECO1_2917
   KEGG R02886

30. Pectin pectylhydrolase, EC 3.1.1.11
   H2O + a pectin ⇌ methanol + Pectate  (intracellular)
   Genes: APECO1_1317
   KEGG R02362, R06250

31. Trehalose-6-phosphate phosphohydrolase, EC 3.1.3.12
   H2O + alpha,alpha-trehalose 6-phosphate(2-) ⇌ alpha,alpha-trehalose + phosphate  (intracellular)
   Genes: APECO1_943
   KEGG R02778, R06228

32. R02780, EC 2.7.1.69
   2 H(+) + alpha,alpha-trehalose 6-phosphate(2-) + Protein histidine ⇌ alpha,alpha-trehalose + Protein N(pi)-phospho-L-histidine  (intracellular)
   Genes: APECO1_2152 or APECO1_4128
   KEGG R02780, R06229

33. Protein-N(pai)-phosphohistidine:sugar N(pai)-phosphotransferase, EC 2.7.1.69
   2 H(+) + maltose 6'-phosphate(2-) + Protein histidine ⇌ maltose + Protein N(pi)-phospho-L-histidine  (intracellular)
   Genes: APECO1_3690 or APECO1_4128 or APECO1_704
   KEGG R04111, R06236

Subsystem: Starch and sucrose metabolism